One subsystem of S41_minglc_871_04-11-2021 (andreas-wagner-uzh/community-assembly-2022), a genome-scale metabolic model of an organism or community that the file does not name: 8 reactions.
The model file names no subsystems; reactions are grouped by the subsystem or pathway that their identifiers have in BiGG, VMH, KEGG or MetaCyc, so a group may be only a fragment of its pathway.

- NADP + 3dhguln <=> NADPH + H+ + 23doguln in the cytosol. 3-Dehydro-L-gulonate:NADP+ 2-oxidoreductase, no gene assigned.
- NAD + 3dhguln <=> NADH + H+ + 23doguln in the cytosol. 3-Dehydro-L-gulonate:NAD+ 2-oxidoreductase, no gene assigned.
- NADP + galctn-L <=> NADPH + H+ + galur in the cytosol. rxn07491, no gene assigned.
- NAD + L-Lyxitol => NADH + H+ + L-Ribulose in the cytosol. L-Arabitol:NAD+ 2-oxidoreductase (L-ribulose-forming), no gene assigned.
- NADP + Gulonate <=> NADPH + H+ + glcur in the cytosol. L-Gulonate:NADP+ 6-oxidoreductase, no gene assigned.
- NADP + Xylitol <=> NADPH + H+ + xyl-D in the cytosol. Xylitol:NADP+ oxidoreductase, no gene assigned.
- NAD + xyl-D <=> NADH + H+ + D-Xylonolactone in the cytosol. D-xylose:NAD+ 1-oxidoreductase, no gene assigned.
- 2-Dehydro-3-deoxy-L-pentonate <=> Pyruvate + gcald in the cytosol. 2-Dehydro-3-deoxy-D-pentanoate glycoaldehyde-lyase, no gene assigned.

Subsystem: Pentose and glucuronate interconversions